One subsystem of KBase model GCF_000025645.1, a genome-scale metabolic model of Thermoanaerobacter thermocopriae: 5 reactions and 9 genes.
The model file names no subsystems; reactions are grouped by the subsystem or pathway that their identifiers have in BiGG, VMH, KEGG or MetaCyc, so a group may be only a fragment of its pathway.

1. (R,R)-tartrate hydro-lyase (oxaloacetate-forming), EC 4.2.1.32
   Tartrate => H2O + Oxaloacetate  (cytosol)
   Genes: THIT_RS00355 or THIT_RS00350
   KEGG R00339

2. 4-hydroxy-2-oxoglutarate glyoxylate-lyase (pyruvate-forming), EC 4.1.3.16, 4.1.3.42
   4-Hydroxy-2-oxoglutarate <=> Pyruvate + Glyoxalate  (cytosol)
   Genes: THIT_RS00940 and THIT_RS00850 and THIT_RS00890 and THIT_RS08630
   KEGG R00470

3. Glycolate:NADP+ oxidoreductase, EC 1.1.1.26, 1.1.1.79
   NADP + Glycolate <=> NADPH + Glyoxalate + H+  (cytosol)
   Genes: THIT_RS08720 and THIT_RS08705 and THIT_RS00895
   KEGG R00465

4. Glycolate:NAD+ oxidoreductase, EC 1.1.1.26, 1.1.1.29, 1.1.99.14
   NAD + Glycolate <=> NADH + Glyoxalate + H+  (cytosol)
   Genes: THIT_RS08720 and THIT_RS08705 and THIT_RS00895
   KEGG R00717

5. glycolaldehyde:NAD+ oxidoreductase, EC 1.2.1.21
   H2O + NAD + Glycolaldehyde => NADH + 2 H+ + Glycolate  (cytosol)
   KEGG R01333

Subsystem: Glyoxylate and dicarboxylate metabolism